Pathway: Bacterial secretion system - Mycoplasma mycoides subsp. capri LC 95010
KEGG pathway mml03070
Organism: Mycoplasma mycoides subsp. capri LC 95010 (Prokaryotes > Bacteria > Mycoplasmatota > Mycoplasma)
Genes are placed on KEGG's reference pathway by orthology. The organism may not use every step.
Class: Environmental Information Processing > Membrane transport

[Genes]
  MLC_4520: Conserved hypothetical protein, predicted transmembrane protein [K12257]
  secG (MLC_7840): Preprotein translocase subunit SecG [K03075]
  secY (MLC_6770): Preprotein translocase subunit secY [K03076]
  oxaA (MLC_9200): Membrane protein OxaA [K03217]
  secA (MLC_0870): Preprotein translocase subunit SecA [K03070; EC 7.4.2.8]
  ftsY (MLC_4690): Cell division protein FtsY [K03110]
  ffh (MLC_3980): Signal recognition particle M54 protein [K03106; EC 3.6.5.4]
  MLC_2130: CDS5, predicted transmembrane protein with a TraG/VirD4 domain (part of ICE)
  MLC_3040: CDS5, predicted transmembrane protein with a TraG/VirD4 domain (part of ICE)
